One subsystem of Model Exported from COBRA Toolbox (hongzhonglu/yeast_GEM_multi_omics_analysis), a genome-scale metabolic model of Saccharomyces cerevisiae S288C: 14 reactions and 16 genes.

reaction | equation | compartment | EC | gene rule | PMID
1-pyrroline-5-carboxylate dehydrogenase | 1-pyrroline-5-carboxylate + 2 H2O + NAD → H+ + L-glutamate + NADH | cytoplasm | - | PUT2 [YHR037W] | -
L-alanine transaminase | 2-oxoglutarate + L-alanine ⇌ L-glutamate + pyruvate | cytoplasm | - | ALT1 [YLR089C] | -
aspartate transaminase | 2-oxoglutarate + L-aspartate ⇌ L-glutamate + oxaloacetate | cytoplasm | - | AAT2 [YLR027C] | -
threo-3-hydroxy-L-aspartate ammonia-lyase | Threo-3-hydroxy-L-aspartate ⇌ ammonium + oxaloacetate | cytoplasm | - | SRY1 [YKL218C] | -
aspartate transaminase | 2-oxoglutarate + L-aspartate ⇌ L-glutamate + oxaloacetate | cytoplasm | - | AAT2 [YLR027C] | -
glutamate decarboxylase | H+ + L-glutamate → CO2 + gamma-aminobutyrate | cytoplasm | - | GAD1 [YMR250W] | -
4-aminobutyrate transaminase | 2-oxoglutarate + gamma-aminobutyrate → L-glutamate + succinic semialdehyde | cytoplasm | - | UGA1 [YGR019W] | -
glutamate dehydrogenase (NAD) | H2O + L-glutamate + NAD → 2-oxoglutarate + ammonium + H+ + NADH | cytoplasm | - | GDH2 [YDL215C] | -
glutamate dehydrogenase (NADP) | 2-oxoglutarate + ammonium + H+ + NADPH → H2O + L-glutamate + NADP(+) | cytoplasm | - | GDH3 [YAL062W] or GDH1 [YOR375C] | -
glutamine synthetase | ammonium + ATP + L-glutamate → ADP + H+ + L-glutamine + phosphate | cytoplasm | - | GLN1 [YPR035W] | -
asparagine synthase (glutamine-hydrolysing) | ATP + H2O + L-aspartate + L-glutamine → AMP + diphosphate + H+ + L-asparagine + L-glutamate | cytoplasm | - | ASN2 [YGR124W] or ASN1 [YPR145W] | -
L-Alanine:2-oxoglutarate aminotransferase | 2-oxoglutarate + L-alanine ⇌ L-glutamate + pyruvate | cytoplasm | - | ALT2 [YDR111C] | -
glutaminase | H2O + L-glutamine → ammonium + L-glutamate | cytoplasm | - | SNO3 [YFL060C] or SNO2 [YNL334C] | -
succinate-semialdehyde dehydrogenase (NADP) | H2O + NADP(+) + succinic semialdehyde → 2 H+ + NADPH + succinate | cytoplasm | - | UGA2 [YBR006W] | -

Genes: PUT2, UGA1, ASN2, ASN1, AAT2, GAD1, GDH2, GDH3, GDH1, SNO3, SNO2, GLN1, ALT1, UGA2, SRY1, ALT2

Subsystem: Alanine, aspartate and glutamate metabolism